One subsystem of Path2Models BMID000000142261, a genome-scale metabolic model of Chlamydia psittaci MN: 18 reactions and 20 genes.
The model assigns no subsystems; reactions are grouped by the KEGG pathway of their KEGG reaction, so a group may be only a fragment of its pathway. Arrows are two-way because the pipeline did not curate directions.

1. Acetyl-CoA:carbon-dioxide ligase (ADP-forming), EC 6.4.1.2
   H(+) + malonyl-CoA(5-) + ADP + phosphate ⇌ acetyl-CoA(4-) + ATP + bicarbonate  (intracellular)
   Genes: B599_0374 or B599_0413 or B599_0598 or B599_0599

2. acetyl-CoA:enzyme N6-(dihydrolipoyl)lysine S-acetyltransferase, EC 2.3.1.12
   dihydrolipoylprotein + acetyl-CoA(4-) ⇌ CoA + [Dihydrolipoyllysine-residue acetyltransferase] S-acetyldihydrolipoyllysine  (intracellular)
   Genes: B599_0515 or B599_0516 or B599_0517 or B599_0999

3. R03270, EC 1.2.4.1
   H(+) + [Dihydrolipoyllysine-residue acetyltransferase] S-acetyldihydrolipoyllysine + Thiamine diphosphate ⇌ 2-Hydroxyethyl-ThPP + Enzyme N6-(lipoyl)lysine  (intracellular)
   Genes: B599_0516 or B599_0517 or B599_0515 or B599_0999

4. pyruvate:thiamin diphosphate acetaldehydetransferase (decarboxylating), EC 1.2.4.1, 2.2.1.6, 4.1.1.1
   H(+) + H(+) + pyruvate + Thiamine diphosphate ⇌ CO(2) + 2-Hydroxyethyl-ThPP  (intracellular)
   Genes: B599_0516 or B599_0517 or B599_0515 or B599_0999

5. GTP:oxaloacetate carboxy-lyase (adding GTP;phosphoenolpyruvate-forming), EC 4.1.1.32
   H(+) + oxaloacetate + GTP ⇌ CO(2) + GDP(2-) + phosphoenolpyruvate  (intracellular)
   Genes: B599_0981

6. ITP:oxaloacetate carboxy-lyase (adding ITP; phosphoenolpyruvate-forming), EC 4.1.1.32, 4.1.1.49
   H(+) + CO(2) + phosphoenolpyruvate + IDP ⇌ ITP(3-) + oxaloacetate  (intracellular)
   Genes: B599_0981

7. (S)-malate:NAD+ oxidoreductase, EC 1.1.1.299, 1.1.1.37, 1.1.1.38
   H(+) + NADH(2-) + oxaloacetate ⇌ NAD(+) + (S)-malate  (intracellular)
   Genes: B599_0786

8. (S)-malate hydro-lyase (fumarate-forming), EC 4.2.1.2
   H2O + fumarate(2-) ⇌ (S)-malate  (intracellular)
   Genes: B599_0801

9. (S)-malate:NADP+ oxidoreductase, EC 1.1.1.299, 1.1.1.82
   H(+) + oxaloacetate + NADPH ⇌ NADP(+) + (S)-malate  (intracellular)
   Genes: B599_0786

10. enzyme N6-(dihydrolipoyl)lysine:NAD+ oxidoreductase, EC 1.8.1.4
   H(+) + NADH(2-) + Enzyme N6-(lipoyl)lysine ⇌ dihydrolipoylprotein + NAD(+)  (intracellular)
   Genes: B599_0999 or B599_0246 or B599_0455 or B599_0456 or B599_0356 or B599_0515 or B599_0516 or B599_0517

11. ATP:oxaloacetate carboxy-lyase (transphosphorylating;phosphoenolpyruvate-forming), EC 4.1.1.49
   CO(2) + ADP + phosphoenolpyruvate ⇌ ATP + oxaloacetate  (intracellular)
   Genes: B599_0981

12. phosphate:oxaloacetate carboxy-lyase (adding phosphate;phosphoenolpyruvate-forming), EC 4.1.1.31
   H(+) + oxaloacetate + phosphate ⇌ CO(2) + H2O + phosphoenolpyruvate  (intracellular)
   Genes: B599_0981

13. pyruvate:ferredoxin 2-oxidoreductase (CoA-acetylating), EC 1.2.7.-, 1.2.7.1
   H(+) + CO(2) + reduced ferredoxin + acetyl-CoA(4-) ⇌ CoA + oxidized ferredoxin + pyruvate  (intracellular)
   Genes: B599_0515 or B599_0516 or B599_0517 or B599_0999

14. ATP:pyruvate 2-O-phosphotransferase, EC 2.7.1.40
   pyruvate + ATP ⇌ H(+) + ADP + phosphoenolpyruvate  (intracellular)
   Genes: B599_0725 or B599_0137

15. NTP:pyruvate O2-phosphotransferase, EC 2.7.1.40
   pyruvate + ribonucleoside triphosphate ⇌ ribonucleoside diphosphate + phosphoenolpyruvate  (intracellular)
   Genes: B599_0725

16. ATP:pyruvate,water phosphotransferase, EC 2.7.9.2
   H2O + pyruvate + ATP ⇌ 2 H(+) + AMP + phosphoenolpyruvate + phosphate  (intracellular)
   Genes: B599_0725

17. Acetyl-CoA:formate C-acetyltransferase, EC 1.97.1.4, 2.3.1.54
   CoA + pyruvate ⇌ acetyl-CoA(4-) + formate  (intracellular)
   Genes: B599_0515 or B599_0516 or B599_0517 or B599_0999

18. Succinate:ubiquinone oxidoreductase, EC 1.3.5.1
   succinate(2-) + Ubiquinone ⇌ Ubiquinol + fumarate(2-)  (intracellular)
   Genes: B599_1035 or B599_1036 or B599_1037

Subsystem: Pyruvate metabolism